A KEGG organism pathway
Organism: Streptococcus milleri (Prokaryotes > Bacteria > Bacilli > Streptococcus)
Genes are placed on KEGG's reference pathway by orthology. The organism may not use every step.

[Reaction sequence 1]
(1) Acetyl-[acyl-carrier protein] + Malonyl-[acyl-carrier protein] => Acetoacetyl-[acp]. Acetyl-[acyl-carrier protein] + Malonyl-[acyl-carrier protein] <=> Acetoacetyl-[acp] + CO2 + Acyl-carrier protein (R04355, EC 2.3.1.179). Catalysed by 3-oxoacyl-[acyl-carrier-protein] synthase II: fabF (NCTC11169_00269).
(2) Acetoacetyl-[acp] => (3R)-3-Hydroxybutanoyl-[acyl-carrier protein]. (3R)-3-Hydroxybutanoyl-[acyl-carrier protein] + NADP+ <=> Acetoacetyl-[acp] + NADPH + H+ (R04533, EC 1.1.1.100). Catalysed by 3-oxoacyl-[acyl-carrier protein] reductase: fabG_1 (NCTC11169_00268), fabG1 (NCTC11169_00485).
(3) (3R)-3-Hydroxybutanoyl-[acyl-carrier protein] => But-2-enoyl-[acyl-carrier protein]. (3R)-3-Hydroxybutanoyl-[acyl-carrier protein] <=> But-2-enoyl-[acyl-carrier protein] + H2O (R04428, EC 4.2.1.59). Catalysed by 3-hydroxyacyl-[acyl-carrier-protein] dehydratase: fabZ (NCTC11169_00271).
(4) But-2-enoyl-[acyl-carrier protein] => Butyryl-[acp]. Butyryl-[acp] + NAD+ <=> But-2-enoyl-[acyl-carrier protein] + NADH + H+ (R04429, EC 1.3.1.9). Catalysed by enoyl-[acyl-carrier protein] reductase II: fabK (NCTC11169_00266), NCTC11169_00380.
(5) Butyryl-[acp] + Malonyl-[acyl-carrier protein] => 3-Oxohexanoyl-[acp]. Butyryl-[acp] + Malonyl-[acyl-carrier protein] <=> 3-Oxohexanoyl-[acp] + CO2 + Acyl-carrier protein (R04952, EC 2.3.1.179). Catalysed by 3-oxoacyl-[acyl-carrier-protein] synthase II: fabF.
(6) 3-Oxohexanoyl-[acp] => (3R)-3-Hydroxyhexanoyl-[acyl-carrier protein]. (3R)-3-Hydroxyhexanoyl-[acyl-carrier protein] + NADP+ <=> 3-Oxohexanoyl-[acp] + NADPH + H+ (R04953, EC 1.1.1.100). Catalysed by 3-oxoacyl-[acyl-carrier protein] reductase: fabG_1, fabG1.
(7) (3R)-3-Hydroxyhexanoyl-[acyl-carrier protein] => trans-Hex-2-enoyl-[acp]. (3R)-3-Hydroxyhexanoyl-[acyl-carrier protein] <=> trans-Hex-2-enoyl-[acp] + H2O (R04954, EC 4.2.1.59). Catalysed by 3-hydroxyacyl-[acyl-carrier-protein] dehydratase: fabZ.
(8) trans-Hex-2-enoyl-[acp] => Hexanoyl-[acp]. Hexanoyl-[acp] + NAD+ <=> trans-Hex-2-enoyl-[acp] + NADH + H+ (R04955, EC 1.3.1.9). Catalysed by enoyl-[acyl-carrier protein] reductase II: fabK, NCTC11169_00380.
(9) Hexanoyl-[acp] + Malonyl-[acyl-carrier protein] => 3-Oxooctanoyl-[acp]. Hexanoyl-[acp] + Malonyl-[acyl-carrier protein] <=> 3-Oxooctanoyl-[acp] + CO2 + Acyl-carrier protein (R04957, EC 2.3.1.179). Catalysed by 3-oxoacyl-[acyl-carrier-protein] synthase II: fabF.
(10) 3-Oxooctanoyl-[acp] => (3R)-3-Hydroxyoctanoyl-[acyl-carrier protein]. (3R)-3-Hydroxyoctanoyl-[acyl-carrier protein] + NADP+ <=> 3-Oxooctanoyl-[acp] + NADPH + H+ (R04536, EC 1.1.1.100). Catalysed by 3-oxoacyl-[acyl-carrier protein] reductase: fabG_1, fabG1.
(11) (3R)-3-Hydroxyoctanoyl-[acyl-carrier protein] => trans-Oct-2-enoyl-[acp]. (3R)-3-Hydroxyoctanoyl-[acyl-carrier protein] <=> trans-Oct-2-enoyl-[acp] + H2O (R04537, EC 4.2.1.59). Catalysed by 3-hydroxyacyl-[acyl-carrier-protein] dehydratase: fabZ.
(12) trans-Oct-2-enoyl-[acp] => Octanoyl-[acp]. Octanoyl-[acp] + NAD+ <=> trans-Oct-2-enoyl-[acp] + NADH + H+ (R04958, EC 1.3.1.9). Catalysed by enoyl-[acyl-carrier protein] reductase II: fabK, NCTC11169_00380.
(13) Octanoyl-[acp] + Malonyl-[acyl-carrier protein] => 3-Oxodecanoyl-[acp]. Octanoyl-[acp] + Malonyl-[acyl-carrier protein] <=> 3-Oxodecanoyl-[acp] + CO2 + Acyl-carrier protein (R04960, EC 2.3.1.179). Catalysed by 3-oxoacyl-[acyl-carrier-protein] synthase II: fabF.
(14) 3-Oxodecanoyl-[acp] => (3R)-3-Hydroxydecanoyl-[acyl-carrier protein]. (3R)-3-Hydroxydecanoyl-[acyl-carrier protein] + NADP+ <=> 3-Oxodecanoyl-[acp] + NADPH (R04534, EC 1.1.1.100). Catalysed by 3-oxoacyl-[acyl-carrier protein] reductase: fabG_1, fabG1.
(15) (3R)-3-Hydroxydecanoyl-[acyl-carrier protein] => trans-Dec-2-enoyl-[acp]. (3R)-3-Hydroxydecanoyl-[acyl-carrier protein] <=> trans-Dec-2-enoyl-[acp] + H2O (R04535, EC 4.2.1.59). Catalysed by 3-hydroxyacyl-[acyl-carrier-protein] dehydratase: fabZ.
(16) trans-Dec-2-enoyl-[acp] => Decanoyl-[acp]. Decanoyl-[acp] + NAD+ <=> trans-Dec-2-enoyl-[acp] + NADH + H+ (R04961, EC 1.3.1.9). Catalysed by enoyl-[acyl-carrier protein] reductase II: fabK, NCTC11169_00380.
(17) Decanoyl-[acp] + Malonyl-[acyl-carrier protein] => 3-Oxododecanoyl-[acp]. Decanoyl-[acp] + Malonyl-[acyl-carrier protein] <=> 3-Oxododecanoyl-[acp] + CO2 + Acyl-carrier protein (R04963, EC 2.3.1.179). Catalysed by 3-oxoacyl-[acyl-carrier-protein] synthase II: fabF.
(18) 3-Oxododecanoyl-[acp] => (3R)-3-Hydroxydodecanoyl-[acyl-carrier protein]. (3R)-3-Hydroxydodecanoyl-[acyl-carrier protein] + NADP+ <=> 3-Oxododecanoyl-[acp] + NADPH + H+ (R04964, EC 1.1.1.100). Catalysed by 3-oxoacyl-[acyl-carrier protein] reductase: fabG_1, fabG1.
(19) (3R)-3-Hydroxydodecanoyl-[acyl-carrier protein] => trans-Dodec-2-enoyl-[acp]. (3R)-3-Hydroxydodecanoyl-[acyl-carrier protein] <=> trans-Dodec-2-enoyl-[acp] + H2O (R04965, EC 4.2.1.59). Catalysed by 3-hydroxyacyl-[acyl-carrier-protein] dehydratase: fabZ.
(20) trans-Dodec-2-enoyl-[acp] => Dodecanoyl-[acyl-carrier protein]. Dodecanoyl-[acyl-carrier protein] + NAD+ <=> trans-Dodec-2-enoyl-[acp] + NADH + H+ (R04724, EC 1.3.1.9). Catalysed by enoyl-[acyl-carrier protein] reductase II: fabK, NCTC11169_00380.
(21) Dodecanoyl-[acyl-carrier protein] + Malonyl-[acyl-carrier protein] => 3-Oxotetradecanoyl-[acp]. Dodecanoyl-[acyl-carrier protein] + Malonyl-[acyl-carrier protein] <=> 3-Oxotetradecanoyl-[acp] + CO2 + Acyl-carrier protein (R04726, EC 2.3.1.179). Catalysed by 3-oxoacyl-[acyl-carrier-protein] synthase II: fabF.
(22) 3-Oxotetradecanoyl-[acp] => (3R)-3-Hydroxytetradecanoyl-[acyl-carrier protein]. (3R)-3-Hydroxytetradecanoyl-[acyl-carrier protein] + NADP+ <=> 3-Oxotetradecanoyl-[acp] + NADPH + H+ (R04566, EC 1.1.1.100). Catalysed by 3-oxoacyl-[acyl-carrier protein] reductase: fabG_1, fabG1.
(23) (3R)-3-Hydroxytetradecanoyl-[acyl-carrier protein] => trans-Tetradec-2-enoyl-[acp]. (3R)-3-Hydroxytetradecanoyl-[acyl-carrier protein] <=> trans-Tetradec-2-enoyl-[acp] + H2O (R04568, EC 4.2.1.59). Catalysed by 3-hydroxyacyl-[acyl-carrier-protein] dehydratase: fabZ.
(24) trans-Tetradec-2-enoyl-[acp] => Tetradecanoyl-[acp]. Tetradecanoyl-[acp] + NAD+ <=> trans-Tetradec-2-enoyl-[acp] + NADH + H+ (R04966, EC 1.3.1.9). Catalysed by enoyl-[acyl-carrier protein] reductase II: fabK, NCTC11169_00380.
(25) Tetradecanoyl-[acp] + Malonyl-[acyl-carrier protein] => 3-Oxohexadecanoyl-[acp]. Tetradecanoyl-[acp] + Malonyl-[acyl-carrier protein] <=> 3-Oxohexadecanoyl-[acp] + CO2 + Acyl-carrier protein (R04968, EC 2.3.1.179). Catalysed by 3-oxoacyl-[acyl-carrier-protein] synthase II: fabF.
(26) 3-Oxohexadecanoyl-[acp] => (3R)-3-Hydroxypalmitoyl-[acyl-carrier protein]. (3R)-3-Hydroxypalmitoyl-[acyl-carrier protein] + NADP+ <=> 3-Oxohexadecanoyl-[acp] + NADPH + H+ (R04543, EC 1.1.1.100). Catalysed by 3-oxoacyl-[acyl-carrier protein] reductase: fabG_1, fabG1.
(27) (3R)-3-Hydroxypalmitoyl-[acyl-carrier protein] => trans-Hexadec-2-enoyl-[acp]. (3R)-3-Hydroxypalmitoyl-[acyl-carrier protein] <=> trans-Hexadec-2-enoyl-[acp] + H2O (R04544, EC 4.2.1.59). Catalysed by 3-hydroxyacyl-[acyl-carrier-protein] dehydratase: fabZ.
(28) trans-Hexadec-2-enoyl-[acp] => Hexadecanoyl-[acp]. Hexadecanoyl-[acp] + NAD+ <=> trans-Hexadec-2-enoyl-[acp] + NADH + H+ (R04969, EC 1.3.1.9). Catalysed by enoyl-[acyl-carrier protein] reductase II: fabK, NCTC11169_00380.

[Reaction sequence 2 (genes listed for only part of it)]
(1) Acetyl-CoA => Malonyl-CoA. ATP + Acetyl-CoA + HCO3- <=> ADP + Orthophosphate + Malonyl-CoA (R00742, EC 6.4.1.2). Catalysed by acetyl-CoA carboxylase, biotin carboxylase subunit: accC (NCTC11169_00272); acetyl-CoA carboxylase carboxyl transferase subunit alpha: accA (NCTC11169_00274); acetyl-CoA carboxylase carboxyl transferase subunit beta: accD (NCTC11169_00273); acetyl-CoA carboxylase biotin carboxyl carrier protein: accB (NCTC11169_00270).
(2) Malonyl-CoA => Malonyl-[acyl-carrier protein]. Malonyl-CoA + Acyl-carrier protein <=> CoA + Malonyl-[acyl-carrier protein] (R01626, EC 2.3.1.39). Catalysed by [acyl-carrier-protein] S-malonyltransferase: fabD (NCTC11169_00267).
(3) From the substrate of step 1: Acetyl-CoA => Acetyl-[acyl-carrier protein]. Reaction R01624. No gene is listed for this step.
(4) Acetyl-[acyl-carrier protein] + Malonyl-[acyl-carrier protein] => Acetoacetyl-[acp]. Reaction R04355 (fabF), as in step 1 of reaction sequence 1.
* Alternative to steps 3-4: Acetyl-CoA + Malonyl-[acyl-carrier protein] => Acetoacetyl-[acp]. Acetyl-CoA + Malonyl-[acyl-carrier protein] <=> Acetoacetyl-[acp] + CoA + CO2 (R10707, EC 2.3.1.180). Catalysed by 3-oxoacyl-[acyl-carrier-protein] synthase III: fabH (NCTC11169_00264).

[Further reactions]
* 3-Oxohexanoyl-CoA <=> Butanoyl-CoA + Acetyl-CoA. Acetyl-CoA + Butanoyl-CoA <=> CoA + 3-Oxohexanoyl-CoA (R01177, EC 2.3.1.9). Catalysed by acetyl-CoA C-acetyltransferase: thlA (NCTC11169_00910).
* Acetoacetyl-CoA <=> Acetyl-CoA. 2 Acetyl-CoA <=> CoA + Acetoacetyl-CoA (R00238, EC 2.3.1.9). Catalysed by acetyl-CoA C-acetyltransferase: thlA.
* Hexadecanoyl-[acp] => 3-Oxostearoyl-[acp]. Hexadecanoyl-[acp] + Malonyl-[acyl-carrier protein] <=> 3-Oxostearoyl-[acp] + Acyl-carrier protein + CO2 (R07762, EC 2.3.1.179). Catalysed by 3-oxoacyl-[acyl-carrier-protein] synthase II: fabF.
* 3-Oxostearoyl-[acp] => (3R)-3-Hydroxyoctadecanoyl-[acyl-carrier protein]. 3-Oxostearoyl-[acp] + NADPH + H+ <=> (3R)-3-Hydroxyoctadecanoyl-[acyl-carrier protein] + NADP+ (R07763, EC 1.1.1.100). Catalysed by 3-oxoacyl-[acyl-carrier protein] reductase: fabG_1, fabG1.
* (3R)-3-Hydroxyoctadecanoyl-[acyl-carrier protein] => (2E)-Octadecenoyl-[acp]. (3R)-3-Hydroxyoctadecanoyl-[acyl-carrier protein] <=> (2E)-Octadecenoyl-[acp] + H2O (R07764, EC 2.3.1.-, 4.2.1.-). Catalysed by 3-hydroxyacyl-[acyl-carrier-protein] dehydratase: fabZ.
* (2E)-Octadecenoyl-[acp] => Octadecanoyl-[acyl-carrier protein]. (2E)-Octadecenoyl-[acp] + NADH + H+ <=> Octadecanoyl-[acyl-carrier protein] + NAD+ (R07765, EC 1.3.1.9). Catalysed by enoyl-[acyl-carrier protein] reductase II: fabK, NCTC11169_00380.

The pathway described above: Fatty acid metabolism - Streptococcus milleri
KEGG pathway smie01212
Class: Pathway map

[Modules complete in this genome]
* Fatty acid biosynthesis, initiation (M00082)
* Fatty acid biosynthesis, elongation (M00083)
